Cardiolipin Biosynthesis CL(i-13:0/i-14:0/a-17:0/i-24:0) (SMP0057611, PW058536)

Organism: Homo sapiens
Category: Disease

Summary
Cardiolipin (CL) is an important component of the inner mitochondrial membrane where it constitutes about 20% of the total lipid composition. It is essential for the optimal function of numerous enzymes that are involved in mitochondrial energy metabolism. (Wikipedia) Cardiolipin biosynthesis occurs mainly in the mitochondria, but there also exists an alternative synthesis route for CDP-diacylglycerol that takes place in the endoplasmic reticulum. This second route may supplement this pathway. All membrane-localized enzymes are coloured dark green in the image. First, dihydroxyacetone phosphate (or glycerone phosphate) from glycolysis is used by the cytosolic enzyme glycerol-3-phosphate dehydrogenase [NAD(+)] to synthesize sn-glycerol 3-phosphate. Second, the mitochondrial outer membrane enzyme glycerol-3-phosphate acyltransferase esterifies an acyl-group to the sn-1 position of sn-glycerol 3-phosphate to form 1-acyl-sn-glycerol 3-phosphate (lysophosphatidic acid or LPA). Third, the enzyme 1-acyl-sn-glycerol-3-phosphate acyltransferase converts LPA into phosphatidic acid (PA or 1,2-diacyl-sn-glycerol 3-phosphate) by esterifying an acyl-group to the sn-2 position of the glycerol backbone. PA is then transferred to the inner mitochondrial membrane to continue cardiolipin synthesis. Fourth, magnesium-dependent phosphatidate cytidylyltransferase catalyzes the conversion of PA into CDP-diacylglycerol. Fifth, CDP-diacylglycerol--glycerol-3-phosphate 3-phosphatidyltransferase synthesizes phosphatidylglycerophosphate (PGP). Sixth, phosphatidylglycerophosphatase and protein-tyrosine phosphatase dephosphorylates PGP to form phosphatidylglycerol (PG). Last, cardiolipin synthase catalyzes the synthesis of cardiolipin by transferring a phosphatidyl group from a second CDP-diacylglycerol to PG. It requires a divalent metal cation cofactor. Newly synthesized cardiolipins undergo remodeling, a process carried out by the enzyme tafazzin. A mutated tafazzin gene disrupts this post-synthetic remodeling and causes Barth syndrome (BTHS), an X-linked human disease (PMID: 16973164). BTHS patients seem to lack acyl specificity and consequently, many potential cardiolipin species can exist (PMID: 16226238).

Proteins
Phosphatidate cytidylyltransferase 2 (CDS2, O95674); Cardiolipin synthase (CRLS1, Q9UJA2); CDP-diacylglycerol--glycerol-3-phosphate 3-phosphatidyltransferase, mitochondrial (PGS1, Q32NB8); Glycerol-3-phosphate acyltransferase 1, mitochondrial (GPAM, Q9HCL2); Glycerol-3-phosphate dehydrogenase [NAD(+)], cytoplasmic (GPD1, P21695); Phosphatidylglycerophosphatase and protein-tyrosine phosphatase 1 (PTPMT1, Q8WUK0); 1-acyl-sn-glycerol-3-phosphate acyltransferase epsilon (AGPAT5, Q9NUQ2)

Metabolites
CDP-DG(a-17:0/i-24:0); CDP-DG(i-13:0/i-14:0); CL(i-13:0/i-14:0/a-17:0/i-24:0); Coenzyme A; Cytidine monophosphate; Cytidine triphosphate; Dihydroxyacetone phosphate; Glycerol 3-phosphate; Hydrogen Ion; Isotetradecanoyl-CoA; Isotridecanoyl-CoA; LPA(i-13:0/0:0); NAD; NADH; PA(i-13:0/i-14:0); PG(i-13:0/i-14:0); PGP(i-13:0/i-14:0); Phosphate; Pyrophosphate; Water

Reactions and transport
1. NADH + Dihydroxyacetone phosphate + Hydrogen Ion => NAD + Glycerol 3-phosphate; catalysed by Glycerol-3-phosphate dehydrogenase [NAD(+)], cytoplasmic (GPD1)
2. Isotridecanoyl-CoA + Glycerol 3-phosphate => Coenzyme A + LPA(i-13:0/0:0); catalysed by Glycerol-3-phosphate acyltransferase 1, mitochondrial (GPAM)
3. LPA(i-13:0/0:0) + Isotetradecanoyl-CoA => Coenzyme A + PA(i-13:0/i-14:0); catalysed by 1-acyl-sn-glycerol-3-phosphate acyltransferase epsilon (AGPAT5)
4. Cytidine triphosphate + PA(i-13:0/i-14:0) => CDP-DG(i-13:0/i-14:0) + Pyrophosphate; catalysed by Phosphatidate cytidylyltransferase 2 (CDS2); EC 2.7.7.41
5. CDP-DG(i-13:0/i-14:0) + Glycerol 3-phosphate => Cytidine monophosphate + PGP(i-13:0/i-14:0); catalysed by CDP-diacylglycerol--glycerol-3-phosphate 3-phosphatidyltransferase, mitochondrial (PGS1); EC 2.7.8.5
6. Water + PGP(i-13:0/i-14:0) => Phosphate + PG(i-13:0/i-14:0); catalysed by Phosphatidylglycerophosphatase and protein-tyrosine phosphatase 1 (PTPMT1)
7. CDP-DG(a-17:0/i-24:0) + PG(i-13:0/i-14:0) => Cytidine monophosphate + CL(i-13:0/i-14:0/a-17:0/i-24:0); catalysed by Cardiolipin synthase (CRLS1)

Linked pathways
Glycolysis via Dihydroxyacetone phosphate

References
PMID 16678169, PMID 21173190, PMID 22409430, PMID 18238778, PMID 16460752, PMID 24549054, PMID 7772607, PMID 14702039, PMID 17974005